One subsystem of Lactobacillus rhamnosus strain ASCC 3029 (Tjmoutinho/Lactobacillus), a genome-scale metabolic model of Lacticaseibacillus rhamnosus: 15 reactions and 17 genes.
The model file names no subsystems; reactions are grouped by the subsystem or pathway that their identifiers have in BiGG, VMH, KEGG or MetaCyc, so a group may be only a fragment of its pathway.

1. ATP:L-arabinose 1-phosphotransferase, EC 2.7.1.46
   ATP + L-Arabinose <-> ADP + H+ + beta-L-Arabinose 1-phosphate  (cytosol)
   Genes: 47715_._210_._peg_._1885

2. CDP-3,6-dideoxy-D-glucose 2-epimerase, EC 5.1.3.10
   CDPparatose <-> CDPtyvelose  (cytosol)
   Genes: 47715_._210_._peg_._2659

3. N-Acetyl-D-glucosamine 1-phosphate 1,6-phosphomutase, EC 5.4.2.3
   N-Acetyl-D-glucosamine 6-phosphate <-> N-Acetyl-D-glucosamine1-phosphate  (cytosol)
   Genes: 47715_._210_._peg_._1120 or 47715_._210_._peg_._14

4. UTP:N-acetyl-alpha-D-glucosamine-1-phosphate uridylyltransferase, EC 2.7.7.23
   UTP + N-Acetyl-D-glucosamine1-phosphate <-> PPi + UDP-N-acetylglucosamine  (cytosol)
   Genes: (47715_._210_._peg_._249 and 47715_._210_._peg_._249) or 47715_._210_._peg_._2686

5. UDP-N-acetyl-D-glucosamine 2-epimerase, EC 3.2.1.183, 5.1.3.14
   H2O + UDP-N-acetylglucosamine -> UDP + N-Acetyl-D-mannosamine  (cytosol)
   Genes: 47715_._210_._peg_._2659

6. UDP-N-acetyl-D-glucosamine 4-epimerase, EC 5.1.3.2, 5.1.3.7
   UDP-N-acetylglucosamine <-> UDP-N-acetyl-D-galactosamine  (cytosol)
   Genes: 47715_._210_._peg_._2664 or 47715_._210_._peg_._468

7. UDP-N-acetyl-D-glucosamine 2-epimerase, EC 5.1.3.14
   UDP-N-acetylglucosamine <-> UDP-N-acetyl-D-mannosamine  (cytosol)
   Genes: 47715_._210_._peg_._2659

8. Phosphoenolpyruvate:UDP-N-acetyl-D-glucosamine 1-carboxyvinyl-transferase, EC 2.5.1.7
   UDP-N-acetylglucosamine + Phosphoenolpyruvate <-> Phosphate + UDP-N-acetylglucosamine enolpyruvate  (cytosol)
   Genes: 47715_._210_._peg_._663

9. UDP-N-acetylmuramate:NADP+ oxidoreductase, EC 1.1.1.158, 1.3.1.98
   NADP + UDP-MurNAc <-> NADPH + H+ + UDP-N-acetylglucosamine enolpyruvate  (cytosol)
   Genes: 47715_._210_._peg_._1537

10. N-Acetyl-D-glucosamine-6-phosphate amidohydrolase, EC 3.5.1.25
   H2O + N-Acetyl-D-glucosamine 6-phosphate <-> Acetate + D-Glucosamine phosphate  (cytosol)
   Genes: 47715_._210_._peg_._2568 or 47715_._210_._peg_._31

11. D-glucosamine-6-phosphate aminohydrolase (ketol isomerizing), EC 3.5.99.6
   H2O + D-Glucosamine phosphate -> NH3 + D-fructose-6-phosphate  (cytosol)
   Genes: 47715_._210_._peg_._2098

12. D-Glucosamine 1-phosphate 1,6-phosphomutase, EC 5.4.2.10
   D-Glucosamine1-phosphate <-> D-Glucosamine phosphate  (cytosol)
   Genes: 47715_._210_._peg_._1485 or 47715_._210_._peg_._1552

13. UDP-glucose 4,6-hydro-lyase (UDP-4-dehydro-6-deoxy-D-glucose-forming), EC 4.2.1.76
   UDP-glucose <-> H2O + UDP-4-oxo-6-deoxy-D-glucose  (cytosol)
   Genes: 47715_._210_._peg_._2181

14. Acetyl-CoA:D-glucosamine-1-phosphate N-acetyltransferase, EC 2.3.1.157
   Acetyl-CoA + D-Glucosamine1-phosphate -> CoA + H+ + N-Acetyl-D-glucosamine1-phosphate  (cytosol)
   Genes: 47715_._210_._peg_._249 and 47715_._210_._peg_._249

15. ATP:D-galacturonate 1-phosphotransferase, EC 2.7.1.44
   ATP + D-Galacturonate <-> ADP + H+ + D-Galacturonate 1-phosphate  (cytosol)
   Genes: 47715_._210_._peg_._2426

Subsystem: Amino sugar and nucleotide sugar metabolism